# Carbon metabolism - Bombus terrestris (buff-tailed bumblebee)
KEGG pathway bter01200
Organism: Bombus terrestris (buff-tailed bumblebee) (Eukaryotes > Animals > Insects > Hymenoptera)
Genes are placed on KEGG's reference pathway by orthology. The organism may not use every step.
Class: Pathway map

Carbon metabolism is the most basic aspect of life. This map presents an overall view of central carbon metabolism, where the number of carbons is shown for each compound denoted by a circle, excluding a cofactor (CoA, CoM, THF, or THMPT) that is replaced by an asterisk. The map contains carbon utilization pathways of glycolysis (map00010), pentose phosphate pathway (map00030), and citrate cycle (map00020), and six known carbon fixation pathways (map00710 and map00720) as well as some pathways of methane metabolism (map00680). The six carbon fixation pathways are: (1) reductive pentose phosphate cycle (Calvin cycle) in plants and cyanobacteria that perform oxygenic photosynthesis, (2) reductive citrate cycle in photosynthetic green sulfur bacteria and some chemolithoautotrophs, (3) 3-hydroxypropionate bi-cycle in photosynthetic green nonsulfur bacteria, two variants of 4-hydroxybutyrate pathways in Crenarchaeota called (4) hydroxypropionate-hydroxybutyrate cycle and (5) dicarboxylate-hydroxybutyrate cycle, and (6) reductive acetyl-CoA pathway in methanogenic bacteria.

## Pentose phosphate pathway (Pentose phosphate cycle) (module M00004, complete in this genome)
1) beta-D-Glucose 6-phosphate => D-Glucono-1,5-lactone 6-phosphate. beta-D-Glucose 6-phosphate + NADP+ <=> D-Glucono-1,5-lactone 6-phosphate + NADPH + H+ (R02736, EC 1.1.1.363, 1.1.1.49). Catalysed by glucose-6-phosphate 1-dehydrogenase: Zw (100648124). Alternatively: beta-D-Glucose 6-phosphate + NAD+ <=> D-Glucono-1,5-lactone 6-phosphate + NADH + H+ (R10907, EC 1.1.1.363). Catalysed by glucose-6-phosphate 1-dehydrogenase: Zw.
2) D-Glucono-1,5-lactone 6-phosphate => 6-Phospho-D-gluconate. D-Glucono-1,5-lactone 6-phosphate + H2O <=> 6-Phospho-D-gluconate (R02035, EC 3.1.1.31). Catalysed by 6-phosphogluconolactonase: Pgls (100647184).
3) 6-Phospho-D-gluconate => D-Ribulose 5-phosphate. 6-Phospho-D-gluconate + NADP+ <=> D-Ribulose 5-phosphate + CO2 + NADPH + H+ (R01528, EC 1.1.1.44). Catalysed by 6-phosphogluconate dehydrogenase: Pgd (100645214). Alternatively: 6-Phospho-D-gluconate + NAD+ <=> D-Ribulose 5-phosphate + CO2 + NADH + H+ (R10221, EC 1.1.1.343). Catalysed by 6-phosphogluconate dehydrogenase: Pgd.
4) D-Ribulose 5-phosphate <=> D-Xylulose 5-phosphate (R01529, EC 5.1.3.1). Catalysed by ribulose-phosphate 3-epimerase: Rpe (100646306).
5) From the product of step 3: D-Ribulose 5-phosphate <=> D-Ribose 5-phosphate. D-Ribose 5-phosphate <=> D-Ribulose 5-phosphate (R01056, EC 5.3.1.6). Catalysed by ribose 5-phosphate isomerase A: Rpi (100643097).
6) D-Ribose 5-phosphate + D-Xylulose 5-phosphate <=> Sedoheptulose 7-phosphate + D-Glyceraldehyde 3-phosphate. Sedoheptulose 7-phosphate + D-Glyceraldehyde 3-phosphate <=> D-Ribose 5-phosphate + D-Xylulose 5-phosphate (R01641, EC 2.2.1.1). Catalysed by transketolase: 100649799.
7) Sedoheptulose 7-phosphate + D-Glyceraldehyde 3-phosphate <=> D-Erythrose 4-phosphate + D-Fructose 6-phosphate (R08575, EC 2.2.1.2). Catalysed by transaldolase: Taldo (100651996).
8) D-Erythrose 4-phosphate + D-Xylulose 5-phosphate <=> D-Fructose 6-phosphate + D-Glyceraldehyde 3-phosphate. D-Fructose 6-phosphate + D-Glyceraldehyde 3-phosphate <=> D-Erythrose 4-phosphate + D-Xylulose 5-phosphate (R01067, EC 2.2.1.1). Catalysed by transketolase: 100649799.
9) D-Fructose 6-phosphate <=> alpha-D-Glucose 6-phosphate. alpha-D-Glucose 6-phosphate <=> D-Fructose 6-phosphate (R13199, EC 5.3.1.9). Catalysed by glucose-6-phosphate isomerase: Pgi (100643448).
10) alpha-D-Glucose 6-phosphate <=> beta-D-Glucose 6-phosphate (R02739, EC 5.3.1.9). Catalysed by glucose-6-phosphate isomerase: Pgi.

## Glycolysis (Embden-Meyerhof pathway), glucose => pyruvate (module M00001, complete in this genome)
1) alpha-D-Glucose => alpha-D-Glucose 6-phosphate. ATP + alpha-D-Glucose <=> ADP + alpha-D-Glucose 6-phosphate (R01786, EC 2.7.1.1). Catalysed by hexokinase: Hex-A (100644228), 100646701. Alternatively: alpha-D-Glucose + ADP <=> alpha-D-Glucose 6-phosphate + AMP (R09085, EC 2.7.1.147). Catalysed by ADP-dependent glucokinase: 100652288.
2) alpha-D-Glucose 6-phosphate <=> D-Fructose 6-phosphate. Reaction R13199 (Pgi), as in step 9 of module M00004.
3) D-Fructose 6-phosphate => D-Fructose 1,6-bisphosphate. ATP + D-Fructose 6-phosphate <=> ADP + D-Fructose 1,6-bisphosphate (R00756, EC 2.7.1.11). Catalysed by 6-phosphofructokinase 1: Pfk (100648793).
4) D-Fructose 1,6-bisphosphate <=> Glycerone phosphate + D-Glyceraldehyde 3-phosphate (R01068, EC 4.1.2.13). Catalysed by fructose-bisphosphate aldolase, class I: 100644112, Ald1 (100646763).
5) Glycerone phosphate <=> D-Glyceraldehyde 3-phosphate. D-Glyceraldehyde 3-phosphate <=> Glycerone phosphate (R01015, EC 5.3.1.1). Catalysed by triosephosphate isomerase (TIM): Tpi (100645419).
6) D-Glyceraldehyde 3-phosphate <=> 3-Phospho-D-glyceroyl phosphate. D-Glyceraldehyde 3-phosphate + Orthophosphate + NAD+ <=> 3-Phospho-D-glyceroyl phosphate + NADH + H+ (R01061, EC 1.2.1.12). Catalysed by glyceraldehyde 3-phosphate dehydrogenase (phosphorylating): 100648830, 100651765.
7) 3-Phospho-D-glyceroyl phosphate <=> 3-Phospho-D-glycerate. ATP + 3-Phospho-D-glycerate <=> ADP + 3-Phospho-D-glyceroyl phosphate (R01512, EC 2.7.2.3). Catalysed by phosphoglycerate kinase: Pgk (100645172).
8) 3-Phospho-D-glycerate <=> 2-Phospho-D-glycerate. 2-Phospho-D-glycerate <=> 3-Phospho-D-glycerate (R01518, EC 5.4.2.11). Catalysed by 2,3-bisphosphoglycerate-dependent phosphoglycerate mutase: Pglym78 (100651143).
9) 2-Phospho-D-glycerate <=> Phosphoenolpyruvate. 2-Phospho-D-glycerate <=> Phosphoenolpyruvate + H2O (R00658, EC 4.2.1.11). Catalysed by enolase 1/2/3: Eno (100648533).
10) Phosphoenolpyruvate => Pyruvate. ATP + Pyruvate <=> ADP + Phosphoenolpyruvate (R00200, EC 2.7.1.40). Catalysed by pyruvate kinase: 100649132, 105667204.

## Citrate cycle (TCA cycle, Krebs cycle) (module M00009, complete in this genome)
1) Acetyl-CoA + Oxaloacetate <=> Citrate. Citrate + CoA <=> Acetyl-CoA + H2O + Oxaloacetate (R00351, EC 2.3.3.1). Catalysed by citrate synthase: 100644233, kdn (100645344), 105666361.
2) Citrate => Isocitrate. Citrate <=> cis-Aconitate + H2O (R01325, EC 4.2.1.3). Catalysed by aconitate hydratase: 100645849, 100651936. Then: Isocitrate <=> cis-Aconitate + H2O (R01900, EC 4.2.1.3). Catalysed by aconitate hydratase: 100645849, 100651936. Alternatively: Citrate <=> Isocitrate (R01324, EC 4.2.1.3). Catalysed by aconitate hydratase: 100645849, 100651936.
3) Isocitrate => 2-Oxoglutarate. Isocitrate + NADP+ <=> Oxalosuccinate + NADPH + H+ (R01899, EC 1.1.1.42). Catalysed by isocitrate dehydrogenase: Idh (100651170). Then: Oxalosuccinate <=> 2-Oxoglutarate + CO2 (R00268, EC 1.1.1.42). Catalysed by isocitrate dehydrogenase: Idh. Alternatively: Isocitrate + NADP+ <=> 2-Oxoglutarate + CO2 + NADPH + H+ (R00267, EC 1.1.1.42). Catalysed by isocitrate dehydrogenase: Idh. Alternatively: Isocitrate + NAD+ <=> 2-Oxoglutarate + CO2 + NADH + H+ (R00709, EC 1.1.1.41). Catalysed by isocitrate dehydrogenase (NAD+): Idh3a (100642724), Idh3b (100646694), Idh3g (100651051).
4) 2-Oxoglutarate + Enzyme N6-(lipoyl)lysine => [Dihydrolipoyllysine-residue succinyltransferase] S-succinyldihydrolipoyllysine. 2-Oxoglutarate + Thiamin diphosphate <=> 3-Carboxy-1-hydroxypropyl-ThPP + CO2 (R00621, EC 1.2.4.2). Catalysed by 2-oxoglutarate dehydrogenase E1 component: Nc73EF (100646187), 100646786. Then: 3-Carboxy-1-hydroxypropyl-ThPP + Enzyme N6-(lipoyl)lysine <=> [Dihydrolipoyllysine-residue succinyltransferase] S-succinyldihydrolipoyllysine + Thiamin diphosphate (R03316, EC 1.2.4.2). Catalysed by 2-oxoglutarate dehydrogenase E1 component: Nc73EF, 100646786. Alternatively: 2-Oxoglutarate + Enzyme N6-(lipoyl)lysine <=> [Dihydrolipoyllysine-residue succinyltransferase] S-succinyldihydrolipoyllysine + CO2 (R01700, EC 1.2.4.2). Catalysed by 2-oxoglutarate dehydrogenase E1 component: Nc73EF, 100646786.
5) [Dihydrolipoyllysine-residue succinyltransferase] S-succinyldihydrolipoyllysine => Succinyl-CoA + Enzyme N6-(dihydrolipoyl)lysine. Succinyl-CoA + Enzyme N6-(dihydrolipoyl)lysine <=> CoA + [Dihydrolipoyllysine-residue succinyltransferase] S-succinyldihydrolipoyllysine (R02570, EC 2.3.1.61). Catalysed by 2-oxoglutarate dehydrogenase E2 component (dihydrolipoamide succinyltransferase): 100651798.
6) Enzyme N6-(dihydrolipoyl)lysine => Enzyme N6-(lipoyl)lysine. Enzyme N6-(dihydrolipoyl)lysine + NAD+ <=> Enzyme N6-(lipoyl)lysine + NADH + H+ (R07618, EC 1.8.1.4). Catalysed by dihydrolipoyl dehydrogenase: 100650740.
7) Succinyl-CoA <=> Succinate. GTP + Succinate + CoA <=> GDP + Orthophosphate + Succinyl-CoA (R00432, EC 6.2.1.4). Catalysed by succinyl-CoA synthetase alpha subunit: Scsalpha1 (100652037); succinyl-CoA synthetase beta subunit: 100647240, 100647358, ScsbetaG (105666446). Alternatively: ITP + Succinate + CoA <=> IDP + Orthophosphate + Succinyl-CoA (R00727, EC 6.2.1.4). Catalysed by succinyl-CoA synthetase alpha subunit: Scsalpha1; succinyl-CoA synthetase beta subunit: 100647240, 100647358, ScsbetaG.
8) Succinate <=> Fumarate. Quinone + Succinate <=> Hydroquinone + Fumarate (R02164, EC 1.3.5.1). Catalysed by succinate dehydrogenase (ubiquinone) flavoprotein subunit: 100642710, SdhA (100644194); succinate dehydrogenase (ubiquinone) iron-sulfur subunit: 100649650, SdhB (100650758); succinate dehydrogenase (ubiquinone) cytochrome b560 subunit: 100647436; succinate dehydrogenase (ubiquinone) membrane anchor subunit: SdhD (100650698).
9) Fumarate <=> (S)-Malate. (S)-Malate <=> Fumarate + H2O (R01082, EC 4.2.1.2). Catalysed by fumarate hydratase, class II: 100647385.
10) (S)-Malate <=> Oxaloacetate. (S)-Malate + NAD+ <=> Oxaloacetate + NADH + H+ (R00342, EC 1.1.1.37). Catalysed by malate dehydrogenase: 100649023, Mdh1 (100649206); malate dehydrogenase: Mdh2 (100646150), 100649488, 100650538.

## Malonate semialdehyde pathway, propanoyl-CoA => acetyl-CoA (module M00013, complete in this genome)
1) Propanoyl-CoA => Propenoyl-CoA. Electron-transferring flavoprotein + Propanoyl-CoA <=> Reduced electron-transferring flavoprotein + Propenoyl-CoA (R04432, EC 1.3.8.1). Catalysed by butyryl-CoA dehydrogenase: Arc42 (100644786). Alternatively: Propanoyl-CoA + Oxygen <=> Propenoyl-CoA + Hydrogen peroxide (R12356, EC 1.3.3.6). Catalysed by acyl-CoA oxidase: 100644825, 100646491, 100648955, 100649142, 100649153, 100649275, 100649394.
2) Propenoyl-CoA => 3-Hydroxypropionyl-CoA. 3-Hydroxypropionyl-CoA <=> Propenoyl-CoA + H2O (R03045, EC 4.2.1.17). Catalysed by enoyl-CoA hydratase: Echs1 (100643996).
3) 3-Hydroxypropionyl-CoA => 3-Hydroxypropanoate. 3-Hydroxypropanoate + CoA <=> 3-Hydroxypropionyl-CoA + H2O (R03158, EC 3.1.2.4). Catalysed by 3-hydroxyisobutyryl-CoA hydrolase: Hibch (100652056).
4) 3-Hydroxypropanoate => 3-Oxopropanoate. 3-Hydroxypropanoate + NAD+ <=> 3-Oxopropanoate + NADH + H+ (R01608, EC 1.1.1.59). Catalysed by 3-hydroxyisobutyrate/3-hydroxypropionate dehydrogenase: 100650674.
5) 3-Oxopropanoate => Acetyl-CoA. 3-Oxopropanoate + CoA + NAD+ <=> Acetyl-CoA + CO2 + NADH + H+ (R00705, EC 1.2.1.18, 1.2.1.27). Catalysed by malonate-semialdehyde dehydrogenase (acetylating) / methylmalonate-semialdehyde dehydrogenase: 100642261. Alternatively: 3-Oxopropanoate + CoA + NADP+ <=> Acetyl-CoA + CO2 + NADPH + H+ (R00706, EC 1.2.1.18). Catalysed by malonate-semialdehyde dehydrogenase (acetylating) / methylmalonate-semialdehyde dehydrogenase: 100642261.

## Glycine cleavage system (module M00621, complete in this genome)
1) Glycine + Lipoylprotein <=> [Protein]-S8-aminomethyldihydrolipoyllysine + CO2 (R03425, EC 1.4.4.2). Catalysed by glycine cleavage system P protein (glycine dehydrogenase): 100644742.
2) [Protein]-S8-aminomethyldihydrolipoyllysine + Tetrahydrofolate <=> Dihydrolipoylprotein + 5,10-Methylenetetrahydrofolate + Ammonia (R04125, EC 2.1.2.10). Catalysed by glycine cleavage system T protein (aminomethyltransferase): 100647116.
3) Dihydrolipoylprotein => Lipoylprotein. Dihydrolipoylprotein + NAD+ <=> Lipoylprotein + NADH + H+ (R03815, EC 1.8.1.4). Catalysed by dihydrolipoyl dehydrogenase: 100650740.
4) From the substrate of step 2: Glycine + Tetrahydrofolate => Ammonia + 5,10-Methylenetetrahydrofolate. Glycine + Tetrahydrofolate + NAD+ <=> 5,10-Methylenetetrahydrofolate + Ammonia + CO2 + NADH + H+ (R01221, EC 1.4.1.27). Catalysed by glycine cleavage system P protein (glycine dehydrogenase): 100644742; dihydrolipoyl dehydrogenase: 100650740; glycine cleavage system T protein (aminomethyltransferase): 100647116; glycine cleavage system H protein: ppl (100650324).

## Serine biosynthesis, glycerate-3P => serine (module M00020, complete in this genome)
1) 3-Phospho-D-glycerate => 3-Phosphonooxypyruvate. 3-Phospho-D-glycerate + NAD+ <=> 3-Phosphonooxypyruvate + NADH + H+ (R01513, EC 1.1.1.95). Catalysed by D-3-phosphoglycerate dehydrogenase / 2-oxoglutarate reductase: 100648957.
2) 3-Phosphonooxypyruvate => O-Phospho-L-serine. O-Phospho-L-serine + 2-Oxoglutarate <=> 3-Phosphonooxypyruvate + L-Glutamate (R04173, EC 2.6.1.52). Catalysed by phosphoserine aminotransferase: 100643567.
3) O-Phospho-L-serine => L-Serine. O-Phospho-L-serine + H2O <=> L-Serine + Orthophosphate (R00582, EC 3.1.3.3). Catalysed by phosphoserine phosphatase: aay (100643511).

## Reductive pentose phosphate cycle (Calvin cycle) (module M00165, partly present)
1) CO2 + D-Ribulose 1,5-bisphosphate => 3-Phospho-D-glycerate. Reaction R00024. No gene is listed for this step.
2) 3-Phospho-D-glycerate <=> 3-Phospho-D-glyceroyl phosphate. Reaction R01512 (Pgk), as in step 7 of module M00001.
3) 3-Phospho-D-glyceroyl phosphate <=> D-Glyceraldehyde 3-phosphate. Reaction R01061 (100648830, 100651765), as in step 6 of module M00001.
4) D-Glyceraldehyde 3-phosphate <=> Glycerone phosphate. Reaction R01015 (Tpi), as in step 5 of module M00001.
5) D-Glyceraldehyde 3-phosphate + Glycerone phosphate <=> D-Fructose 1,6-bisphosphate. Reaction R01068 (100644112, Ald1), as in step 4 of module M00001.
6) D-Fructose 1,6-bisphosphate => D-Fructose 6-phosphate. D-Fructose 1,6-bisphosphate + H2O <=> D-Fructose 6-phosphate + Orthophosphate (R00762, EC 3.1.3.11). Catalysed by fructose-1,6-bisphosphatase I: fbp (100650704).
7) D-Fructose 6-phosphate + D-Glyceraldehyde 3-phosphate <=> D-Erythrose 4-phosphate + D-Xylulose 5-phosphate. Reaction R01067 (100649799), as in step 8 of module M00004.
8) D-Erythrose 4-phosphate + Glycerone phosphate => Sedoheptulose 1,7-bisphosphate. Sedoheptulose 1,7-bisphosphate <=> Glycerone phosphate + D-Erythrose 4-phosphate (R01829, EC 4.1.2.13). Catalysed by fructose-bisphosphate aldolase, class I: 100644112, Ald1.
9) From the product of step 7: D-Erythrose 4-phosphate + D-Fructose 6-phosphate <=> Sedoheptulose 7-phosphate + D-Glyceraldehyde 3-phosphate. Reaction R08575 (Taldo), as in step 7 of module M00004.
10) From the product of step 8: Sedoheptulose 1,7-bisphosphate => Sedoheptulose 7-phosphate. Reaction R01845. No gene is listed for this step.
11) Sedoheptulose 7-phosphate + D-Glyceraldehyde 3-phosphate <=> D-Ribose 5-phosphate + D-Xylulose 5-phosphate. Reaction R01641 (100649799), as in step 6 of module M00004.
12) D-Ribose 5-phosphate <=> D-Ribulose 5-phosphate. Reaction R01056 (Rpi), as in step 5 of module M00004.
13) From the product of step 11: D-Xylulose 5-phosphate <=> D-Ribulose 5-phosphate. Reaction R01529 (Rpe), as in step 4 of module M00004.
14) D-Ribulose 5-phosphate => D-Ribulose 1,5-bisphosphate. Reaction R01523. No gene is listed for this step.

## Photorespiration (module M00532, partly present)
1) D-Ribulose 1,5-bisphosphate => 2-Phosphoglycolate + 3-Phospho-D-glycerate. Reaction R03140. No gene is listed for this step.
2) 2-Phosphoglycolate => Glycolate. 2-Phosphoglycolate + H2O <=> Glycolate + Orthophosphate (R01334, EC 3.1.3.18). Catalysed by phosphoglycolate phosphatase: 100649691.
3) Glycolate + Oxygen <=> Glyoxylate + Hydrogen peroxide (R00475, EC 1.1.3.15). Catalysed by (S)-2-hydroxy-acid oxidase: Hao (100646060).
4) Hydrogen peroxide => Oxygen. 2 Hydrogen peroxide <=> Oxygen + 2 H2O (R00009, EC 1.11.1.6). Catalysed by catalase: Cat (100651198).
5) From the product of step 3: Glyoxylate + L-Glutamate => 2-Oxoglutarate + Glycine. Glycine + 2-Oxoglutarate <=> Glyoxylate + L-Glutamate (R00372, EC 2.6.1.44). Catalysed by alanine-glyoxylate transaminase / (R)-3-amino-2-methylpropionate-pyruvate transaminase: 100645336; alanine-glyoxylate transaminase / serine-glyoxylate transaminase / serine-pyruvate transaminase: Agxt (100650561).
* Alternative to step 5: Glyoxylate => Glycine. L-Alanine + Glyoxylate <=> Pyruvate + Glycine (R00369, EC 2.6.1.44). Catalysed by alanine-glyoxylate transaminase / (R)-3-amino-2-methylpropionate-pyruvate transaminase: 100645336; alanine-glyoxylate transaminase / serine-glyoxylate transaminase / serine-pyruvate transaminase: Agxt.
6) Glycine => L-Serine. 5,10-Methylenetetrahydrofolate + Glycine + H2O <=> Tetrahydrofolate + L-Serine (R00945, EC 2.1.2.1). Catalysed by glycine hydroxymethyltransferase: Shmt (100651292).
7) L-Serine + Glyoxylate <=> Hydroxypyruvate + Glycine (R00588, EC 2.6.1.45). Catalysed by alanine-glyoxylate transaminase / serine-glyoxylate transaminase / serine-pyruvate transaminase: Agxt.
8) Hydroxypyruvate => D-Glycerate. Reaction R01388 or R01392. No gene is listed for this step.
9) D-Glycerate => 3-Phospho-D-glycerate. Reaction R01514. No gene is listed for this step.
10) From the product of step 7: Glycine => Ammonia. Reaction R01221 (100644742, 100650740, 100647116, ppl), as in step 4 of module M00621.

## Further reactions
* Crotonoyl-CoA <=> (S)-3-Hydroxybutanoyl-CoA. (S)-3-Hydroxybutanoyl-CoA <=> Crotonoyl-CoA + H2O (R03026, EC 4.2.1.17). Catalysed by enoyl-CoA hydratase: Echs1.
* Acetoacetyl-CoA <=> Acetyl-CoA. 2 Acetyl-CoA <=> CoA + Acetoacetyl-CoA (R00238, EC 2.3.1.9). Catalysed by acetyl-CoA C-acetyltransferase: Acat1 (100647249), Acat2 (100648426).
* Pyruvate => Oxaloacetate. ATP + Pyruvate + HCO3- <=> ADP + Orthophosphate + Oxaloacetate (R00344, EC 6.4.1.1). Catalysed by pyruvate carboxylase: PCB (100648453).
* D-Glycerate => 2-Phospho-D-glycerate. D-Glycerate + ATP <=> 2-Phospho-D-glycerate + ADP (R08572, EC 2.7.1.165). Catalysed by glycerate 2-kinase: 100645084, 100650160.
* Oxaloacetate <=> L-Aspartate. L-Aspartate + 2-Oxoglutarate <=> Oxaloacetate + L-Glutamate (R00355, EC 2.6.1.1). Catalysed by aspartate aminotransferase, cytoplasmic: Got1 (100649476); aspartate aminotransferase, mitochondrial: Got2 (100648774).
* Pyruvate <=> L-Alanine. L-Alanine + 2-Oxoglutarate <=> Pyruvate + L-Glutamate (R00258, EC 2.6.1.2). Catalysed by alanine transaminase: 100648266.
* Acetate => Acetyl-CoA. ATP + Acetate + CoA <=> AMP + Diphosphate + Acetyl-CoA (R00235, EC 6.2.1.1). Catalysed by acetyl-CoA synthetase: AcCoAS (100648538).
* Glycerone => Glycerone phosphate. ATP + Glycerone <=> ADP + Glycerone phosphate (R01011, EC 2.7.1.29). Catalysed by triose/dihydroxyacetone kinase / FAD-AMP lyase (cyclizing): 100646642, 100647598.
* (S)-Malate <=> Pyruvate + CO2. (S)-Malate + NADP+ <=> Pyruvate + CO2 + NADPH + H+ (R00216, EC 1.1.1.40). Catalysed by malate dehydrogenase (oxaloacetate-decarboxylating)(NADP+): 100642264, Men (100648375).
* D-Ribose 5-phosphate <=> 5-Phospho-alpha-D-ribose 1-diphosphate. ATP + D-Ribose 5-phosphate <=> AMP + 5-Phospho-alpha-D-ribose 1-diphosphate (R01049, EC 2.7.6.1). Catalysed by ribose-phosphate pyrophosphokinase: Prps (100644253).
* 2-Oxoglutarate <=> L-Glutamate. L-Glutamate + NADP+ + H2O <=> 2-Oxoglutarate + Ammonia + NADPH + H+ (R00248, EC 1.4.1.3). Catalysed by glutamate dehydrogenase (NAD(P)+): Gdh (100650055).
* Pyruvate => Acetyl-CoA. Pyruvate + CoA + NAD+ <=> Acetyl-CoA + CO2 + NADH + H+ (R00209, EC 1.2.1.104). Catalysed by pyruvate dehydrogenase E1 component subunit alpha: 100643255, 100647849; pyruvate dehydrogenase E1 component subunit beta: Pdhb (100645621); dihydrolipoyl dehydrogenase: 100650740; pyruvate dehydrogenase E2 component (dihydrolipoyllysine-residue acetyltransferase): 100645547, muc (105666292).
* Butanoyl-CoA => Crotonoyl-CoA. Butanoyl-CoA + FAD <=> FADH2 + Crotonoyl-CoA (R01175, EC 1.3.3.6, 1.3.8.1). Catalysed by acyl-CoA oxidase: 100644825, 100646491, 100648955, 100649142, 100649153, 100649275, 100649394; butyryl-CoA dehydrogenase: Arc42.
* 2-Oxoglutarate => Succinyl-CoA. 2-Oxoglutarate + CoA + NAD+ <=> Succinyl-CoA + CO2 + NADH + H+ (R08549, EC 1.2.1.105). Catalysed by 2-oxoglutarate dehydrogenase E1 component: Nc73EF, 100646786; dihydrolipoyl dehydrogenase: 100650740; 2-oxoglutarate dehydrogenase E2 component (dihydrolipoamide succinyltransferase): 100651798.
* alpha-D-Glucose 6-phosphate <=> beta-D-Fructose 6-phosphate (R02740, EC 5.3.1.9). Catalysed by glucose-6-phosphate isomerase: Pgi.
* L-Serine => Ammonia + Pyruvate. L-Serine <=> Pyruvate + Ammonia (R00220, EC 4.3.1.19). Catalysed by threonine dehydratase: 100645443.
* Formaldehyde => Formate. S-Formylglutathione + H2O <=> Formate + Glutathione (R00527, EC 3.1.2.12). Catalysed by S-formylglutathione hydrolase: 105666056.
* Formaldehyde => Formate. S-(Hydroxymethyl)glutathione + NAD+ <=> S-Formylglutathione + NADH + H+ (R06983, EC 1.1.1.284). Catalysed by S-(hydroxymethyl)glutathione dehydrogenase / alcohol dehydrogenase: Fdh (100643155).
* D-Glucono-1,5-lactone => D-Gluconic acid. D-Glucono-1,5-lactone + H2O <=> D-Gluconic acid (R01519, EC 3.1.1.17). Catalysed by gluconolactonase: 100644382, 100644503.

## Modules complete in this genome
* Serine biosynthesis, glycerate-3P => serine (M00020)
* Citrate cycle, first carbon oxidation, oxaloacetate => 2-oxoglutarate (M00010)
* Citrate cycle, second carbon oxidation, 2-oxoglutarate => oxaloacetate (M00011)
* Glycolysis, core module involving three-carbon compounds (M00002)
* Pentose phosphate pathway (Pentose phosphate cycle) (M00004)
* PRPP biosynthesis, ribose-5P => PRPP (M00005)
* Pentose phosphate pathway, oxidative phase, glucose-6P => ribulose-5P (M00006)
* Glycolysis (Embden-Meyerhof pathway), glucose => pyruvate (M00001)
* Pentose phosphate pathway, non-oxidative phase, fructose-6P => ribose-5P (M00007)
* Citrate cycle (TCA cycle, Krebs cycle) (M00009)
* Malonate semialdehyde pathway, propanoyl-CoA => acetyl-CoA (M00013)
* Glycine cleavage system (M00621)
* Pyruvate oxidation, pyruvate => acetyl-CoA (M00307)
